Path2Models BMID000000142697: Valine, leucine and isoleucine biosynthesis
Organism: Xanthomonas oryzae pv. oryzicola BLS256
24 reactions and 13 genes.
The model assigns no subsystems; reactions are grouped by the KEGG pathway of their KEGG reaction, so a group may be only a fragment of its pathway. Arrows are two-way because the pipeline did not curate directions.

1. R03898, EC 4.2.1.35
   H2O + citraconate(2-) <=> D-erythro-3-methylmalate(2-)  (intracellular)
   Genes: XOC_3720 or XOC_3721

2. (2R,3S)-3-methylmalate:NAD+ oxidoreductase, EC 1.1.1.85, 1.1.1.n5
   NADH(2-) + CO(2) + 2-oxobutanoate <=> D-erythro-3-methylmalate(2-) + NAD(+)  (intracellular)
   Genes: XOC_3718

3. L-leucine:NAD+ oxidoreductase (deaminating), EC 1.4.1.9
   H(+) + NADH(2-) + NH4(+) + 4-methyl-2-oxopentanoate <=> L-leucine zwitterion + H2O + NAD(+)  (intracellular)
   Genes: XOC_3153 or XOC_0982

4. L-Leucine:2-oxoglutarate aminotransferase, EC 2.6.1.42, 2.6.1.6, 2.6.1.67
   4-methyl-2-oxopentanoate + L-glutamate <=> L-leucine zwitterion + 2-oxoglutarate  (intracellular)
   Genes: XOC_0982 or XOC_3153

5. L-Valine:2-oxoglutarate aminotransferase, EC 2.6.1.42, 2.6.1.6
   3-methyl-2-oxobutanoate + L-glutamate <=> L-valine zwitterion + 2-oxoglutarate  (intracellular)
   Genes: XOC_0982 or XOC_3153 or XOC_3762

6. L-Isoleucine:2-oxoglutarate aminotransferase, EC 2.6.1.42, 2.6.1.67
   2-oxoglutarate + L-isoleucine zwitterion <=> (S)-3-methyl-2-oxovalerate + L-glutamate  (intracellular)
   Genes: XOC_0982 or XOC_3153

7. (R)-2,3-Dihydroxy-3-methylpentanoate hydro-lyase, EC 4.2.1.9
   H2O + (S)-3-methyl-2-oxovalerate <=> (2R,3R)-2,3-dihydroxy-3-methylpentanoate  (intracellular)
   Genes: XOC_4569

8. (R)-2,3-Dihydroxy-3-methylpentanoate:NADP+ oxidoreductase (isomerizing), EC 1.1.1.86
   H(+) + (R)-3-hydroxy-3-methyl-2-oxopentanoate + NADPH <=> (2R,3R)-2,3-dihydroxy-3-methylpentanoate + NADP(+)  (intracellular)
   Genes: XOC_3713

9. (R)-2,3-Dihydroxy-3-methylbutanoate:NADP+ oxidoreductase (isomerizing), EC 1.1.1.86
   H(+) + 3-hydroxy-3-methyl-2-oxobutanoate + NADPH <=> NADP(+) + 2,3-dihydroxy-3-methylbutanoate  (intracellular)
   Genes: XOC_3713

10. 2,3-Dihydroxy-3-methylbutanoate hydro-lyase, EC 4.2.1.9
   2,3-dihydroxy-3-methylbutanoate <=> H2O + 3-methyl-2-oxobutanoate  (intracellular)
   Genes: XOC_4569

11. acetyl-CoA:3-methyl-2-oxobutanoate C-acetyltransferase (thioester-hydrolysing, carboxymethyl-forming), EC 2.3.3.13, 4.1.3.12
   H2O + acetyl-CoA(4-) + 3-methyl-2-oxobutanoate <=> H(+) + CoA + (2S)-2-isopropylmalate(2-)  (intracellular)
   Genes: XOC_3717

12. 2-Isopropylmalate hydro-lyase, EC 4.2.1.33
   (2S)-2-isopropylmalate(2-) <=> 2-isopropylmaleate(2-) + H2O  (intracellular)
   Genes: XOC_3720 or XOC_3721

13. 3-Isopropylmalate hydro-lyase, EC 4.2.1.33
   (2R,3S)-3-isopropylmalate(2-) <=> 2-isopropylmaleate(2-) + H2O  (intracellular)
   Genes: XOC_3720 or XOC_3721

14. L-Valine:pyruvate aminotransferase, EC 2.6.1.66
   3-methyl-2-oxobutanoate + L-alanine zwitterion <=> L-valine zwitterion + pyruvate  (intracellular)
   Genes: XOC_3762 or XOC_0982 or XOC_3153

15. pyruvate:2-oxobutanoate acetaldehydetransferase (decarboxylating), EC 2.2.1.6, 4.1.3.18
   H(+) + 2-oxobutanoate + pyruvate <=> (S)-2-hydroxy-2-ethyl-3-oxobutanoate + CO(2)  (intracellular)
   Genes: XOC_3714 or XOC_3715

16. (S)-2-Aceto-2-hydroxybutanoate:NADP+ oxidoreductase (isomerizing), EC 1.1.1.86, 5.4.99.3
   (S)-2-hydroxy-2-ethyl-3-oxobutanoate <=> (R)-3-hydroxy-3-methyl-2-oxopentanoate  (intracellular)
   Genes: XOC_3713

17. pyruvate:pyruvate acetaldehydetransferase (decarboxylating), EC 2.2.1.6, 4.1.3.18
   H(+) + 2 pyruvate <=> CO(2) + 2-acetyllactate  (intracellular)
   Genes: XOC_3714 or XOC_3715

18. 2-Acetolactate methylmutase, EC 1.1.1.86, 5.4.99.3
   3-hydroxy-3-methyl-2-oxobutanoate <=> 2-acetyllactate  (intracellular)
   Genes: XOC_3713

19. R01652, EC 1.1.1.85
   H(+) + (2S)-2-isopropyl-3-oxosuccinate(2-) <=> CO(2) + 4-methyl-2-oxopentanoate  (intracellular)
   Genes: XOC_3718

20. L-Valine:NAD+ oxidoreductase(deaminating), EC 1.4.1.23, 1.4.1.9
   H(+) + NADH(2-) + NH4(+) + 3-methyl-2-oxobutanoate <=> L-valine zwitterion + H2O + NAD(+)  (intracellular)
   Genes: XOC_3153 or XOC_0982 or XOC_3762

21. 3-Isopropylmalate:NAD+ oxidoreductase, EC 1.1.1.85
   H(+) + NADH(2-) + (2S)-2-isopropyl-3-oxosuccinate(2-) <=> NAD(+) + (2R,3S)-3-isopropylmalate(2-)  (intracellular)
   Genes: XOC_3718

22. L-Isoleucine:NAD+ oxidoreductase(deaminating), EC 1.4.1.9
   H2O + L-isoleucine zwitterion + NAD(+) <=> H(+) + NADH(2-) + NH4(+) + (S)-3-methyl-2-oxovalerate  (intracellular)
   Genes: XOC_3153 or XOC_0982

23. L-threonine ammonia-lyase (2-oxobutanoate-forming), EC 4.3.1.19
   NH4(+) + 2-oxobutanoate <=> L-threonine zwitterion  (intracellular)
   Genes: XOC_3716 or XOC_4521

24. (R)-2-Methylmalate hydro-lyase, EC 4.2.1.35
   H2O + citraconate(2-) <=> D-citramalate(2-)  (intracellular)
   Genes: XOC_3720 or XOC_3721

Genes: XOC_3716, XOC_4521, XOC_3153, XOC_0982, XOC_3762, XOC_3720, XOC_3721, XOC_3718, XOC_3713, XOC_3717, XOC_4569, XOC_3714, XOC_3715